The Consensus Genome-Scale Metabolic Model of Yeast (saranicolesousa/S4WC): genome-scale metabolic model of Saccharomyces cerevisiae S288C
File Scer_harm.xml in the GitHub repository saranicolesousa/S4WC.

The model has 4102 reactions, 2748 metabolites and 1143 genes. Metabolites by compartment: cytoplasm 858, mitochondrion 344, extracellular 279, endoplasmic reticulum membrane 239, lipid particle 145, mitochondrial membrane 145, peroxisome 132, endoplasmic reticulum 129, cell envelope 121, vacuolar membrane 86, nucleus 79, Golgi membrane 78, Golgi 61, vacuole 52.

Subsystems (reactions, genes):
- Glycerophospholipid metabolism: 471, 32
- Glycerolipid metabolism: 364, 29
- Exchange reaction: 273, 0
- Transport [c, e]: 267, 119
- Inositol phosphate metabolism: 213, 31
- SLIME reaction: 188, 0
- Sphingoglycolipid metabolism: 170, 6
- Transport [c, m]: 133, 37
- Purine metabolism: 97, 57
- Sphingolipid metabolism: 88, 21
- Fatty acid degradation: 82, 6
- Transport [erm, lp]: 78, 0
- Transport [c, erm]: 72, 3
- Pyrimidine metabolism: 66, 36
- Transport [ce, erm]: 60, 2
- Transport [c, v]: 57, 23
- Transport [c, n]: 49, 0
- Fatty acid biosynthesis: 46, 15
- Transport [c, p]: 45, 4
- Biosynthesis of unsaturated fatty acids: 44, 9
- Steroid biosynthesis: 43, 20
- Transport [er, g]: 41, 1
- Transport [erm, gm]: 40, 3
- Transport [erm, vm]: 40, 0
- tRNA metabolism: 39, 39
- Transport [c, ce]: 36, 11
- Fatty acid ester pathway: 35, 26
- Glycolysis / gluconeogenesis: 34, 46
- Transport [c, lp]: 34, 0
- Glycine, serine and threonine metabolism: 33, 23
- Terpenoid backbone biosynthesis: 33, 14
- Arginine and proline metabolism: 31, 19
- Cysteine and methionine metabolism: 30, 30
- Transport [c, er]: 30, 6
- Transport [erm, mm]: 30, 0
- N-glycan biosynthesis: 25, 33
- Pyruvate metabolism: 24, 28
- Valine, leucine and isoleucine metabolism: 23, 12
- Glutathione metabolism: 22, 32
- Alanine, aspartate and glutamate metabolism: 21, 26
- Phenylalanine, tyrosine and tryptophan biosynthesis: 21, 14
- Tryptophan metabolism: 21, 16
- Complex alcohol metabolism: 21, 16
- Nicotinate and nicotinamide metabolism: 21, 21
- Starch and sucrose metabolism: 20, 33
- Citrate cycle (TCA cycle): 20, 26
- Porphyrin and chlorophyll metabolism: 17, 25
- Alternate carbon metabolism: 17, 12
- Transport [c, g]: 17, 5
- Riboflavin metabolism: 16, 15
- Pentose phosphate pathway: 16, 21
- Thiamine metabolism: 16, 10
- Folate biosynthesis: 15, 11
- Sulfur metabolism: 15, 14
- Oxidative phosphorylation: 15, 73
- Transport [c, mm]: 15, 1
- Transport [c, vm]: 14, 1
- Histidine metabolism: 13, 10
- Ubiquinone and other terpenoid-quinone biosynthesis: 12, 12
- Vitamin b6 metabolism: 12, 9
- One carbon pool by folate: 12, 10
- Fructose and mannose metabolism: 12, 14
- Dipeptidases: 12, 3
- Pantothenate and coa biosynthesis: 11, 11
- Arginine biosynthesis: 11, 9
- Tyrosine metabolism: 10, 7
- Glyoxylate and dicarboxylate metabolism: 10, 6
- Amino sugar and nucleotide sugar metabolism: 10, 13
- Galactose metabolism: 10, 6
- Lysine metabolism: 9, 11
- Glycosylphosphatidylinositol (gpi)-anchor biosynthesis: 9, 16
- Pentose and glucuronate interconversions: 9, 5
- Growth: 9, 0
- Transport [erm, n]: 8, 0
- Transport [vm, gm]: 8, 0
- Transport [vm, ce]: 8, 0
- Phenylalanine metabolism: 7, 13
- Nitrogen metabolism: 7, 3
- Butanoate metabolism: 6, 5
- Arachidonic acid metabolism: 6, 1
- Transport [c, gm]: 6, 0
- Transport [m, mm]: 6, 3
- Methylglyoxal metabolism: 6, 6
- Biotin metabolism: 5, 4
- C5-branched dibasic acid metabolism: 5, 4
- Transport [erm, er]: 5, 1
- Transport [p, m]: 5, 0
- Propanoate metabolism: 4, 3
- Phosphatidylinositol signaling system: 4, 1
- Beta-alanine metabolism: 4, 2
- Cyclic nucleotide metabolism: 3, 1
- Carnitine metabolism: 3, 3
- Cellular response to anaerobic conditions: 3, 2
- Ascospore biosynthesis: 2, 1
- Superoxide metabolism: 2, 2
- Other: 2, 2
- Ascorbate and aldarate metabolism: 2, 1
- Taurine and hypotaurine metabolism: 2, 0
- Transport[c, e]: 2, 1
- Transport [e, ce]: 1, 2
- Transport [m, v]: 1, 2
- Threonylcarbamoyladenosine metabolism: 1, 1
- DNA repair: 1, 1
- Insect hormone biosynthesis: 1, 1
- Transport between c and e: 1, 0

Biomass reaction biomass pseudoreaction: 55.3 ATP + 55.3 H2O + lipid + 3 NADPH + protein + carbohydrate + RNA + DNA + cofactor + ion => 55.3 ADP + biomass + 52.3 H+ + 3 NADP(+) + 55.3 phosphate